One subsystem of 1134454.3 (emmamglass/PATHGENN), a genome-scale metabolic model of Cutibacterium acnes HL096PA1: 3 reactions and 2 genes.
The model file names no subsystems; reactions are grouped by the subsystem or pathway that their identifiers have in BiGG, VMH, KEGG or MetaCyc, so a group may be only a fragment of its pathway.
Gene identifiers with a prefix, such as pak:HMPREF0675_5353, appear to be sequence matches in KEGG and can belong to other species.

- 2,5-Diaminohexanoate + H2O + NAD <=> 2-Amino-5-oxohexanoate + NADH + NH3 + H+ in the cytosol. 2,5-Diaminohexanoate:NAD+ oxidoreductase (deaminating) (EC 1.4.1.12), encoded by pak:HMPREF0675_5353.
- H2O + NADP + 2,5-Diaminohexanoate <=> NADPH + NH3 + H+ + 2-Amino-5-oxohexanoate in the cytosol. 2,5-Diaminohexanoate:NADP+ oxidoreductase (deaminating) (EC 1.4.1.12), encoded by pak:HMPREF0675_5353.
- 5-Oxopentanoate + H2O + NAD <=> Glutarate + NADH + 2 H+ in the cytosol. glutarate-semialdehyde:NAD+ oxidoreductase (EC 1.2.1.20), encoded by pak:HMPREF0675_3079.

Subsystem: Lysine degradation